One subsystem of AGORA2 Streptococcus pneumoniae GA47522, a genome-scale metabolic model of Streptococcus pneumoniae GA47522, version 2.01: 15 reactions and 18 genes.

reaction | equation | compartment | EC | gene rule | PMID
acetaldehyde dehydrogenase (acetylating) | Acetaldehyde + CoA + NAD+ <-> Acetyl-CoA + H+ + NADH | cytosol | 1.2.1.10 | CN63_RS12605 | -
Acetyl-CoA:carbon-dioxide ligase (ADP-forming) | Acetyl-CoA + Carboxybiotin-carboxyl-carrier protein -> Holocarboxylase (biotin covalent bound to Lys residue of apoC) + Malonyl-CoA | cytosol | 6.4.1.2 | CN63_RS05120 and CN63_RS05115 | -
phosphotransacetylase | Acetyl-CoA + phosphate <-> Acetyl phosphate + CoA | cytosol | 2.3.1.8 | CN63_RS07155 | -
acetate kinase | Acetate + ATP <-> Acetyl phosphate + ADP | cytosol | 2.7.2.1 | CN63_RS12695 | -
alcohol dehydrogenase (glycerol) | D-Glyceraldehyde + H+ + NADH <-> Glycerol + NAD+ | cytosol | 1.1.1.1 | CN63_RS11655 or CN63_RS12605 or CN63_RS04530 | -
Lactaldehyde Dehydrogenase | H2O + (S)-lactaldehyde + NAD+ -> 2 H+ + L-lactate + NADH | cytosol | 1.2.1.22 | CN63_RS13355 | -
L-Lactate dehydrogenase, irreversible | 2 Ferricytochrome c + L-lactate -> 2 Ferrocytochrome C + 2 H+ + Pyruvate | cytosol | - | CN63_RS07620 | -
pyruvate formate lyase | CoA + Pyruvate -> Acetyl-CoA + Formate | cytosol | 2.3.1.54 | (CN63_RS05260 or CN63_RS04370) or (CN63_RS04340 or CN63_RS12340) | -
pyruvate oxidase | H+ + O2 + phosphate + Pyruvate -> Acetyl phosphate + CO2 + Hydrogen peroxide | cytosol | 1.2.3.3 | CN63_RS08985 | -
L-Lactate dehydrogenase (ubiquinone) | L-lactate + Ubiquinone-8 -> Pyruvate + Ubiquinol-8 | cytosol | 1.1.2.3 | CN63_RS07620 | -
L-Lactate dehydrogenase (menaquinone) | L-lactate + Menaquinone 8 -> Menaquinol 8 + Pyruvate | cytosol | 1.1.2.3 | CN63_RS07620 | -
phosphoenolpyruvate carboxylase, reversible | H+ + Oxaloacetate + phosphate <-> CO2 + H2O + Phosphoenolpyruvate | cytosol | 4.1.1.31 | CN63_RS07010 | -
Dihydroxyacetone phosphotransferase | glycerone + Phosphoenolpyruvate -> Dihydroxyacetone phosphate + Pyruvate | cytosol | 2.7.1.121 | CN63_RS07430 or CN63_RS07430 | -
Hydroxyacylglutathione Hydrolase | H2O + (R)-S-lactoylglutathionate(1-) -> Reduced glutathione + H+ + D-lactate | cytosol | 3.1.2.6 | CN63_RS10595 | -
Lactoylglutathione Lyase | Reduced glutathione + methylglyoxal -> (R)-S-lactoylglutathionate(1-) | cytosol | 4.4.1.5 | CN63_RS06510 | -

Genes: CN63_RS12605, CN63_RS05120, CN63_RS05115, CN63_RS12695, CN63_RS11655, CN63_RS04530, CN63_RS07430, CN63_RS10595, CN63_RS13355, CN63_RS06510, CN63_RS07620, CN63_RS05260, CN63_RS04370, CN63_RS04340, CN63_RS12340, CN63_RS07010, CN63_RS07155, CN63_RS08985

Subsystem: Pyruvate metabolism